One subsystem of Path2Models BMID000000140287, a genome-scale metabolic model of Saccharomonospora viridis (strain ATCC 15386 / DSM 43017 / JCM 3036 / NBRC 12207 / P101): 1 reaction and 1 gene.
The model assigns no subsystems; reactions are grouped by the KEGG pathway of their KEGG reaction, so a group may be only a fragment of its pathway. Arrows are two-way because the pipeline did not curate directions.

reaction | equation | compartment | EC | gene rule | PMID
Sulfatide sulfohydrolase | 2 H(+) + D-galactosyl-N-acylsphingosine + sulfate <-> galactosylceramide sulfate + H2O | intracellular | 3.1.6.1, 3.1.6.8 | MetaCyc_GHAV_2609_MONOMER | -

Subsystem: Sphingolipid metabolism